Glycolysis / Gluconeogenesis in Helicobacter pylori NCTC 11637 = CCUG 17874 = ATCC 43504 = JCM 12093
Subsystem of 102618.7 (emmamglass/PATHGENN), a genome-scale metabolic model of Helicobacter pylori NCTC 11637 = CCUG 17874 = ATCC 43504 = JCM 12093. It holds 16 reactions and 21 genes.
The model file names no subsystems; reactions are grouped by the subsystem or pathway that their identifiers have in BiGG, VMH, KEGG or MetaCyc, so a group may be only a fragment of its pathway.
Identifiers like hpj:jhp_1035 are KEGG genes, often of other species, which seem to stand in for this genome's matching genes.

1. pyruvate synthase, EC 1.2.7.-, 1.2.7.1
   CoA + Pyruvate + 2 Oxidizedferredoxin ⇌ CO2 + Acetyl-CoA + H+ + 2 Reducedferredoxin  (cytosol)
   Genes: hpj:jhp_1035 or hpy:HP1111 or hph:HPLT_02935 or hpy:HP1109 or hpy:HP0590 or hpyj:HPOKI898_05845

2. Phosphoglucomutase, EC 5.4.2.2, 5.4.2.5
   Glucose-1-phosphate ⇌ D-glucose-6-phosphate  (cytosol)
   Genes: hpe:HPELS_06625 or stur:STURON_00823

3. Glucose-6-Phosphate Isomerase, EC 5.1.3.15, 5.3.1.9
   D-glucose-6-phosphate ⇌ beta-D-Glucose 6-phosphate  (cytosol)
   Genes: hpm:HPSJM_05795

4. Glucose-6-Phosphate Isomerase, EC 5.3.1.9
   beta-D-Glucose 6-phosphate ⇌ D-fructose-6-phosphate  (cytosol)
   Genes: hpm:HPSJM_05795

5. Glucokinase, EC 2.7.1.1, 2.7.1.2
   beta-D-Glucose + ATP ⇌ ADP + H+ + beta-D-Glucose 6-phosphate  (cytosol)
   Genes: heb:U063_1419

6. 3-PGK, EC 2.7.2.3
   3-Phosphoglycerate + ATP ⇌ 1,3-Bisphospho-D-glycerate + ADP  (cytosol)
   Genes: hpm:HPSJM_06740

7. 3-phosphoglyceraldehyde dehydrogenase, EC 1.2.1.12, 1.2.1.59
   NAD + Phosphate + Glyceraldehyde3-phosphate ⇌ NADH + H+ + 1,3-Bisphospho-D-glycerate  (cytosol)
   Genes: hpyi:K750_01705 or hca:HPPC18_04525

8. D-fructose 1,6-diphosphatase, EC 3.1.3.11
   1,6-di-O-phosphonato-beta-D-fructofuranose + H2O ⇌ Phosphate + 6-O-phosphonato-beta-D-fructofuranose  (cytosol)
   Genes: hpn:HPIN_07355

9. RXN-6182, EC 5.3.1.9
   6-O-phosphonato-alpha-D-glucopyranose ⇌ 6-O-phosphonato-beta-D-fructofuranose  (cytosol)
   Genes: hpm:HPSJM_05795

10. 1,6-Diphosphofructose aldolase, EC 4.1.2.13
   1,6-di-O-phosphonato-beta-D-fructofuranose ⇌ Glycerone-phosphate + Glyceraldehyde3-phosphate  (cytosol)
   Genes: hen:HPSNT_01040

11. Triosephosphate Isomerase, EC 5.3.1.1
   Glyceraldehyde3-phosphate ⇌ Glycerone-phosphate  (cytosol)
   Genes: hen:HPSNT_01150

12. ATP:alpha-D-glucose 6-phosphotransferase, EC 2.7.1.1, 2.7.1.2
   ALPHA-D-GLUCOSE + ATP ⇌ ADP + H+ + 6-O-phosphonato-alpha-D-glucopyranose  (cytosol)
   Genes: heb:U063_1419

13. ALCOHOL-DEHYDROG-RXN, EC 1.1.1.1, 1.1.1.71
   Ethanol + NAD ⇌ NADH + H+ + Acetaldehyde  (cytosol)
   Genes: hya:HY04AAS1_1631

14. Acetyl-Coa Synthetase, EC 6.2.1.1
   ATP + CoA + Acetate → PPi + AMP + Acetyl-CoA + H+  (cytosol)
   Genes: lok:Loa_02491 or hpp:HPP12_0399

15. 2-Phospho-D-glycerate 2,3-phosphomutase, EC 5.4.2.1, 5.4.2.11, 5.4.2.12
   3-Phosphoglycerate ⇌ 2-Phospho-D-glycerate  (cytosol)
   Genes: hpa:HPAG1_0955

16. 14-3-2-protein, EC 4.2.1.11
   2-Phospho-D-glycerate ⇌ H2O + Phosphoenolpyruvate  (cytosol)
   Genes: hpl:HPB8_1411

Genes: hpm:HPSJM_05795, hpj:jhp_1035, hpy:HP1111, hph:HPLT_02935, hpy:HP1109, hpy:HP0590, hpyj:HPOKI898_05845, hpe:HPELS_06625, stur:STURON_00823, hpm:HPSJM_06740, hpyi:K750_01705, hca:HPPC18_04525, hpn:HPIN_07355, hen:HPSNT_01040, hen:HPSNT_01150, heb:U063_1419, hya:HY04AAS1_1631, lok:Loa_02491, hpp:HPP12_0399, hpa:HPAG1_0955, hpl:HPB8_1411